Arginine Biosynthesis in Rubrobacter xylanophilus DSM 9941
Subsystem of Rubrobacter xylanophilus DSM 9941 SEED model (ModelSEED/ProjectNotebooks), a genome-scale metabolic model of Rubrobacter xylanophilus DSM 9941. It holds 9 reactions and 10 genes.

1. N2-Acetyl-L-ornithine:2-oxoglutarate aminotransferase, EC 2.6.1.11
   2-Oxoglutarate + N-Acetylornithine <-> L-Glutamate + 2-Acetamido-5-oxopentanoate  (cytosol)
   Genes: peg.2527

2. N2-Acetyl-L-ornithine:L-glutamate N-acetyltransferase, EC 2.3.1.35
   L-Glutamate + N-Acetylornithine <-> Ornithine + N-Acetyl-L-glutamate  (cytosol)
   Genes: peg.2525

3. Carbamoyl-phosphate:L-ornithine carbamoyltransferase, EC 2.1.3.3
   Ornithine + Carbamoylphosphate -> Phosphate + 2 H+ + Citrulline  (cytosol)
   Genes: peg.2528

4. L-Citrulline:L-aspartate ligase (AMP-forming), EC 6.3.4.5
   ATP + L-Aspartate + Citrulline <-> PPi + AMP + L-Argininosuccinate  (cytosol)
   Genes: peg.2521

5. N-(L-Argininosuccinate) arginie-lyase, EC 4.3.2.1
   L-Argininosuccinate <-> L-Arginine + Fumarate  (cytosol)
   Genes: peg.897

6. N2-Acetyl-L-ornithine amidohydrolase, EC 3.5.1.14
   H2O + N-Acetylornithine <-> Acetate + Ornithine  (cytosol)
   Genes: peg.1493 or peg.2176 or peg.950

7. ATP:N-acetyl-L-glutamate 5-phosphotransferase, EC 2.7.2.8
   ATP + H+ + N-Acetyl-L-glutamate <-> ADP + n-acetylglutamyl-phosphate  (cytosol)
   Genes: peg.2526

8. N-Acetyl-L-glutamate-5-semialdehyde:NADP+ 5-oxidoreductase, EC 1.2.1.38
   NADPH + n-acetylglutamyl-phosphate -> NADP + Phosphate + 2-Acetamido-5-oxopentanoate  (cytosol)
   Genes: peg.2524

9. Acetyl-CoA:L-glutamate N-acetyltransferase, EC 2.3.1.1
   Acetyl-CoA + L-Glutamate -> CoA + H+ + N-Acetyl-L-glutamate  (cytosol)
   Genes: peg.2525